One subsystem of pfal_Schizont (Chenmengpin/computational-biology), a genome-scale metabolic model of Plasmodium falciparum 3D7: 27 reactions and 27 genes.

1. glycerol-3-phosphate dehydrogenase (NAD), EC 1.1.1.8, 1.1.1.94
   Glycerol3-phosphate + Nicotinamideadeninedinucleotide <=> Dihydroxyacetonephosphate + H+ + Nicotinamideadeninedinucleotide-reduced  (cytosol)
   Genes: PF3D7_1216200

2. glycerol-3-phosphate dehydrogenase (NAD), apicoplast
   Dihydroxyacetonephosphate + H+ + Nicotinamideadeninedinucleotide-reduced <=> Glycerol3-phosphate + Nicotinamideadeninedinucleotide  (apicoplast)
   Genes: G3PDH

3. HCO3 equilibration reaction, EC 4.2.1.1
   CO2 + H2O <=> H+ + Bicarbonate  (cytosol)
   Genes: CA

4. nitrate reductase (NADPH), mitochondrial
   H+ + Nicotinamideadeninedinucleotidephosphate-reduced + Nitrate => H2O + Nicotinamideadeninedinucleotidephosphate + Nitrite  (mitochondria)
   Genes: PF3D7_1367500

5. biotin-[acetyl-CoA-carboxylase] ligase, EC 6.2.1.11, 6.3.4.10, 6.3.4.11
   Biotin + ATP + H+ => biotinyl-5-AMP(1-) + Diphosphate  (cytosol)
   Genes: HCS2 or ACC

6. stearoyl-CoA desaturase (n-C18:0CoA -> n-C18:1CoA), EC 1.14.19.1
   H+ + Nicotinamideadeninedinucleotidephosphate-reduced + O2 + Stearoyl-CoA(n-C18:0CoA) => 2 H2O + Nicotinamideadeninedinucleotidephosphate + Octadecenoyl-CoA(n-C18:1CoA)  (cytosol)
   Genes: SCD and PF3D7_1367500 and PF3D7_1232300

7. glycerol-3-phosphate acyltransferase (C18:1)
   Glycerol3-phosphate + Octadecenoyl-CoA(n-C18:1CoA) => lysophosphatidicacid(plasmodium,C18:1) + CoenzymeA  (cytosol)
   Genes: GAT or G3PAT

8. fatty-acid--CoA ligase (tetradecanoate)
   ATP + CoenzymeA + tetradecanoate(n-C14:0) => AMP + Diphosphate + Tetradecanoyl-CoA(n-C14:0CoA)  (cytosol)
   Genes: (ACS4) or (ACS5) or (PF3D7_1477900) or (ACS1a) or (ACS9) or (ACS8) or (ACS2) or (ACS6) or (ACS10) or (ACS12) or (ACS11) or (ACS3) or (ACS7) or (PF3D7_0605900)

9. fatty-acyl-CoA synthase (n-C16:0CoA), EC 2.3.1.86
   3 H+ + Malonyl-CoA + 2 Nicotinamideadeninedinucleotidephosphate-reduced + Tetradecanoyl-CoA(n-C14:0CoA) => CO2 + CoenzymeA + H2O + 2 Nicotinamideadeninedinucleotidephosphate + Palmitoyl-CoA(n-C16:0CoA)  (cytosol)
   Genes: ELO3 or PF3D7_0605900 or PF3D7_0109300

10. C160 fatty acid activation
   ATP + CoenzymeA + Hexadecanoate(n-C16:0) => AMP + Palmitoyl-CoA(n-C16:0CoA) + Diphosphate  (cytosol)
   Genes: (ACS4) or (ACS5) or (PF3D7_1477900) or (ACS1a) or (ACS9) or (ACS8) or (ACS2) or (ACS6) or (ACS10) or (ACS12) or (ACS11) or (ACS3) or (ACS7) or (PF3D7_0605900)

11. glycerol-3-phosphate acyltransferase (C16:0)
   Glycerol3-phosphate + Palmitoyl-CoA(n-C16:0CoA) => lysophosphatidicacid(plasmodium,C16:0) + CoenzymeA  (cytosol)
   Genes: GAT or G3PAT

12. 1-acylglycerol-3-phosphate O-acyltransferase 1 (C16:0, C20:4)
   lysophosphatidicacid(plasmodium,C16:0) + C20:4-CoA => phosphatidicacid(plasmodium,C16:0,C20:4) + CoenzymeA  (cytosol)
   Genes: LPAAT

13. C180 fatty acid activation
   ATP + CoenzymeA + octadecanoate(n-C18:0) => AMP + Diphosphate + Stearoyl-CoA(n-C18:0CoA)  (cytosol)
   Genes: (ACS4) or (ACS5) or (PF3D7_1477900) or (ACS1a) or (ACS9) or (ACS8) or (ACS2) or (ACS6) or (ACS10) or (ACS12) or (ACS11) or (ACS3) or (ACS7) or (PF3D7_0605900)

14. glycerol-3-phosphate acyltransferase (C18:0)
   Glycerol3-phosphate + Stearoyl-CoA(n-C18:0CoA) => lysophosphatidicacid(plasmodium,C18:0) + CoenzymeA  (cytosol)
   Genes: GAT or G3PAT

15. 1-acylglycerol-3-phosphate O-acyltransferase 1 (C18:0, C20:4)
   lysophosphatidicacid(plasmodium,C18:0) + C20:4-CoA => phosphatidicacid(plasmodium,C18:0,C20:4) + CoenzymeA  (cytosol)
   Genes: LPAAT

16. C181 fatty acid activation
   ATP + CoenzymeA + octadecenoate(n-C18:1) => AMP + Octadecenoyl-CoA(n-C18:1CoA) + Diphosphate  (cytosol)
   Genes: (ACS4) or (ACS5) or (PF3D7_1477900) or (ACS1a) or (ACS9) or (ACS8) or (ACS2) or (ACS6) or (ACS10) or (ACS12) or (ACS11) or (ACS3) or (ACS7) or (PF3D7_0605900)

17. fatty-acid--CoA ligase
   ATP + CoenzymeA + linoleicacid(allcisC18:2)n-6 => AMP + linoleiccoenzymeA + Diphosphate  (cytosol)
   Genes: (ACS4) or (ACS5) or (PF3D7_1477900) or (ACS1a) or (ACS9) or (ACS8) or (ACS2) or (ACS6) or (ACS10) or (ACS12) or (ACS11) or (ACS3) or (ACS7) or (PF3D7_0605900)

18. glycerol-3-phosphate acyltransferase (C18:2)
   Glycerol3-phosphate + linoleiccoenzymeA => lysophosphatidicacid(plasmodium,C18:2) + CoenzymeA  (cytosol)
   Genes: GAT or G3PAT

19. arachidonic acid activation
   arachidonicacid + ATP + CoenzymeA => AMP + C20:4-CoA + Diphosphate  (cytosol)
   Genes: (ACS4) or (ACS5) or (PF3D7_1477900) or (ACS1a) or (ACS9) or (ACS8) or (ACS2) or (ACS6) or (ACS10) or (ACS12) or (ACS11) or (ACS3) or (ACS7) or (PF3D7_0605900)

20. glycerol-3-phosphate acyltransferase (C20:4)
   C20:4-CoA + Glycerol3-phosphate => lysophosphatidicacid(plasmodium,C20:4) + CoenzymeA  (cytosol)
   Genes: GAT or G3PAT

21. Long-chain-fatty-acid-CoA ligase
   octanoate n C80 + ATP + CoenzymeA => Octanoyl CoA n C80CoA + AMP + Diphosphate  (cytosol)
   Genes: (ACS4) or (ACS5) or (PF3D7_1477900) or (ACS1a) or (ACS9) or (ACS8) or (ACS2) or (ACS6) or (ACS10) or (ACS12) or (ACS11) or (ACS3) or (ACS7) or (PF3D7_0605900)

22. Long-chain-fatty-acid-CoA ligase
   Decanoate n C100 + ATP + CoenzymeA => Decanoyl CoA n C100CoA + AMP + Diphosphate  (cytosol)
   Genes: (ACS4) or (ACS5) or (PF3D7_1477900) or (ACS1a) or (ACS9) or (ACS8) or (ACS2) or (ACS6) or (ACS10) or (ACS12) or (ACS11) or (ACS3) or (ACS7) or (PF3D7_0605900)

23. Long-chain-fatty-acid-CoA ligase
   Dodecanoate n C120 + ATP + CoenzymeA => Dodecanoyl CoA n C120CoA + AMP + Diphosphate  (cytosol)
   Genes: (ACS4) or (ACS5) or (PF3D7_1477900) or (ACS1a) or (ACS9) or (ACS8) or (ACS2) or (ACS6) or (ACS10) or (ACS12) or (ACS11) or (ACS3) or (ACS7) or (PF3D7_0605900)

24. Long-chain-fatty-acid-CoA ligase
   tetradecenoate n C141 + ATP + CoenzymeA => Tetradecenoyl CoA n C141CoA + AMP + Diphosphate  (cytosol)
   Genes: (ACS4) or (ACS5) or (PF3D7_1477900) or (ACS1a) or (ACS9) or (ACS8) or (ACS2) or (ACS6) or (ACS10) or (ACS12) or (ACS11) or (ACS3) or (ACS7) or (PF3D7_0605900)

25. Long-chain-fatty-acid-CoA ligase
   Hexadecenoate n C161 + ATP + CoenzymeA => Hexadecenoyl CoA n C161CoA + AMP + Diphosphate  (cytosol)
   Genes: (ACS4) or (ACS5) or (PF3D7_1477900) or (ACS1a) or (ACS9) or (ACS8) or (ACS2) or (ACS6) or (ACS10) or (ACS12) or (ACS11) or (ACS3) or (ACS7) or (PF3D7_0605900)

26. lignoceric acid activation
   LignocericacidortetracosanoicacidC24:0 + ATP + CoenzymeA => C24:4-CoA9Z,12Z,15Z,18Z-tetracosatetraenoyl-CoA + AMP + Diphosphate  (cytosol)
   Genes: (ACS4) or (ACS5) or (PF3D7_1477900) or (ACS1a) or (ACS9) or (ACS8) or (ACS2) or (ACS6) or (ACS10) or (ACS12) or (ACS11) or (ACS3) or (ACS7) or (PF3D7_0605900)

27. fatty-acyl-CoA synthase (n-C18:0CoA), EC 2.3.1.86
   3 H+ + Malonyl-CoA + 2 Nicotinamideadeninedinucleotidephosphate-reduced + Palmitoyl-CoA(n-C16:0CoA) => CO2 + CoenzymeA + H2O + 2 Nicotinamideadeninedinucleotidephosphate + Stearoyl-CoA(n-C18:0CoA)  (cytosol)
   Genes: ELO3 or PF3D7_0605900 or PF3D7_0109300

Genes: SCD, PF3D7_1367500, PF3D7_1232300, ACS4, ACS5, PF3D7_1477900, ACS1a, ACS9, ACS8, ACS2, ACS6, ACS10, ACS12, ACS11, ACS3, ACS7, PF3D7_0605900, PF3D7_1216200, G3PDH, GAT, G3PAT, CA, LPAAT, ELO3, PF3D7_0109300, HCS2, ACC

Subsystem: Fatty acid synthesis